ArabidopsisCoreModel (emilpaulitz/PCM): proline degradation
Organism: Arabidopsis thaliana
4 reactions and 3 genes.

1. Pro dehydrogenase (ProDHNAD_m), EC 1.5.5.2
   NAD+ + L-Proline -> 2 H+ + NADH + 1-Pyrroline-5-carboxylate  (mitochondrion)
   Genes: ERD5 or AT5G38710
   KEGG R01253

2. P5C dehydrogenase (P5CDHNAD_m), EC 1.2.1.88
   NAD+ + 2 H2O + 1-Pyrroline-5-carboxylate -> H+ + NADH + L-Glutamate  (mitochondrion)
   Genes: ALDH12A1
   KEGG R00707

3. P5C dehydrogenase (P5CDHNADP_m), EC 1.2.1.88
   2 H2O + NADP+ + 1-Pyrroline-5-carboxylate -> H+ + NADPH + L-Glutamate  (mitochondrion)
   Genes: ALDH12A1
   KEGG R00708

4. Pro dehydrogenase (ProDHNADP_m), EC 1.5.5.2
   NADP+ + L-Proline -> 2 H+ + NADPH + 1-Pyrroline-5-carboxylate  (mitochondrion)
   Genes: ERD5 or AT5G38710
   KEGG R01251

Genes: ERD5, AT5G38710, ALDH12A1